One subsystem of Lactobacillus delbrueckii subsp. delbrueckii strain KACC 13439 (Tjmoutinho/Lactobacillus), a genome-scale metabolic model of Lactobacillus delbrueckii subsp. delbrueckii: 18 reactions and 4 genes.
The model file names no subsystems; reactions are grouped by the subsystem or pathway that their identifiers have in BiGG, VMH, KEGG or MetaCyc, so a group may be only a fragment of its pathway.

- NADH + 2 H+ + (2E)-Dodecenoyl-[acp] => NAD + Dodecanoyl-ACP in the cytosol. Dodecanoyl-[acyl-carrier protein]:malonyl-CoA C-acyltransferase(decarboxylating, oxoacyl- and enoyl-reducing) (EC 1.3.1.9, 2.3.1.86), encoded by 83684_._4_._peg_._837.
- Dodecanoyl-ACP + Malonyl-acyl-carrierprotein- => CO2 + 3-oxotetradecanoyl-acp + ACP in the cytosol. dodecanoyl-[acyl-carrier-protein]:malonyl-[acyl-carrier-protein] C-acyltransferase (decarboxylating) (EC 2.3.1.179, 2.3.1.180, 2.3.1.41), encoded by 83684_._4_._peg_._826 and 83684_._4_._peg_._831.
- CoA + H+ + hexadecanoyl-acp <=> Palmitoyl-CoA + ACP in the cytosol. [Acyl-carrier-protein] acetyltransferase, encoded by 83684_._4_._peg_._829.
- H+ + Malonyl-CoA + ACP <=> CoA + Malonyl-acyl-carrierprotein- in the cytosol. Malonyl-CoA:[acyl-carrier-protein] S-malonyltransferase (EC 2.3.1.39, 2.3.1.85, 2.3.1.86), encoded by 83684_._4_._peg_._829.
- Butyryl-ACP + Malonyl-acyl-carrierprotein- => CO2 + 3-Oxohexanoyl-[acp] + ACP in the cytosol. butyryl-[acyl-carrier protein]:malonyl-[acyl-carrier-protein] C-acyltransferase (decarboxylating) (EC 2.3.1.179, 2.3.1.180, 2.3.1.41), encoded by 83684_._4_._peg_._826 and 83684_._4_._peg_._831.
- Acetyl-CoA + ACP <=> CoA + Acetyl-ACP in the cytosol. acetyl-CoA:[acyl-carrier-protein] S-acetyltransferase (EC 2.3.1.179, 2.3.1.180, 2.3.1.38), encoded by 83684_._4_._peg_._826 and 83684_._4_._peg_._831.
- Malonyl-acyl-carrierprotein- + Acetyl-ACP => CO2 + Acetoacetyl-ACP + ACP in the cytosol. Acyl-[acyl-carrier-protein]:malonyl-[acyl-carrier-protein] C-acyltransferase (decarboxylating) (EC 2.3.1.179, 2.3.1.180, 2.3.1.41), encoded by 83684_._4_._peg_._826 and 83684_._4_._peg_._831.
- H+ + Hexanoyl-ACP + Malonyl-acyl-carrierprotein- => CO2 + 3-oxooctanoyl-acp + ACP in the cytosol. hexanoyl-[acyl-carrier protein]:malonyl-[acyl-carrier-protein] C-acyltransferase (decarboxylating) (EC 2.3.1.179, 2.3.1.180, 2.3.1.41), encoded by 83684_._4_._peg_._826 and 83684_._4_._peg_._831.
- Decanoyl-ACP + Malonyl-acyl-carrierprotein- => CO2 + 3-oxododecanoyl-acp + ACP in the cytosol. Decanoyl-[acyl-carrier protein]:malonyl-[acyl-carrier-protein] C-acyltransferase (decarboxylating) (EC 2.3.1.179, 2.3.1.180, 2.3.1.41), encoded by 83684_._4_._peg_._826 and 83684_._4_._peg_._831.
- Myristoyl-ACP + Malonyl-acyl-carrierprotein- => CO2 + 3-oxohexadecanoyl-acp + ACP in the cytosol. Tetradecanoyl-[acyl-carrier protein]:malonyl-[acyl-carrier-protein] C-acyltransferase (decarboxylating) (EC 2.3.1.179, 2.3.1.180, 2.3.1.41), encoded by 83684_._4_._peg_._826 and 83684_._4_._peg_._831.
- Octanoyl-ACP + Malonyl-acyl-carrierprotein- => CO2 + 3-oxodecanoyl-acp + ACP in the cytosol. Octanoyl-[acyl-carrier protein]:malonyl-[acyl-carrier-protein] C-acyltransferase (decarboxylating) (EC 2.3.1.179, 2.3.1.180, 2.3.1.41), encoded by 83684_._4_._peg_._826 and 83684_._4_._peg_._831.
- NADH + 2 H+ + (2E)-Decenoyl-[acp] => NAD + Decanoyl-ACP in the cytosol. Decanoyl-[acyl-carrier protein]:malonyl-CoA C-acyltransferase(decarboxylating, oxoacyl- and enoyl-reducing) (EC 1.3.1.9, 2.3.1.86), encoded by 83684_._4_._peg_._837.
- NADH + 2 H+ + But-2-enoyl-[acyl-carrier protein] => NAD + Butyryl-ACP in the cytosol. Butyryl-[acyl-carrier protein]:malonyl-CoA C-acyltransferase(decarboxylating, oxoacyl- and enoyl-reducing) (EC 1.3.1.9, 2.3.1.86), encoded by 83684_._4_._peg_._837.
- NADH + H+ + (2E)-Octadecenoyl-[acp] <=> NAD + Stearoyl-[acyl-carrier protein] in the cytosol. rxn07579 (EC 1.3.1.-, 1.3.1.9), encoded by 83684_._4_._peg_._837.
- NADH + H+ + (2E)-Octenoyl-[acp] => NAD + Octanoyl-ACP in the cytosol. Octanoyl-[acyl-carrier protein]:malonyl-CoA C-acyltransferase(decarboxylating, oxoacyl- and enoyl-reducing) (EC 1.3.1.9, 2.3.1.86), encoded by 83684_._4_._peg_._837.
- NADH + H+ + (2E)-Hexadecenoyl-[acp] => NAD + hexadecanoyl-acp in the cytosol. Hexadecanoyl-[acyl-carrier protein]:malonyl-CoA C-acyltransferase(decarboxylating, oxoacyl- and enoyl-reducing) (EC 1.3.1.9, 2.3.1.86), encoded by 83684_._4_._peg_._837.
- NADH + 2 H+ + (2E)-Tetradecenoyl-[acp] => NAD + Myristoyl-ACP in the cytosol. Tetradecanoyl-[acyl-carrier protein]:malonyl-CoA C-acyltransferase(decarboxylating, oxoacyl- and enoyl-reducing) (EC 1.3.1.9, 2.3.1.86), encoded by 83684_._4_._peg_._837.
- NADH + H+ + (2E)-Hexenoyl-[acp] => NAD + Hexanoyl-ACP in the cytosol. Hexanoyl-[acyl-carrier protein]:malonyl-CoA C-acyltransferase(decarboxylating, oxoacyl- and enoyl-reducing) (EC 1.3.1.9, 2.3.1.86), encoded by 83684_._4_._peg_._837.

Genes: 83684_._4_._peg_._826, 83684_._4_._peg_._831, 83684_._4_._peg_._837, 83684_._4_._peg_._829

Subsystem: Fatty acid biosynthesis